# De Novo Triacylglycerol Biosynthesis TG(i-22:0/i-22:0/20:0) (SMP0042400, PW043304)

Organism: Homo sapiens
Category: Metabolic

## Steps
1. NADH + Dihydroxyacetone phosphate + Hydrogen Ion => NAD + Glycerol 3-phosphate; catalysed by Glycerol-3-phosphate dehydrogenase [NAD(+)], cytoplasmic (GPD1)
2. Isodocosanoyl-CoA + Glycerol 3-phosphate => Coenzyme A + LPA(i-22:0/0:0); catalysed by Glycerol-3-phosphate acyltransferase 1, mitochondrial (GPAM)
3. LPA(i-22:0/0:0) + Isodocosanoyl-CoA => Coenzyme A + PA(i-22:0/i-22:0); catalysed by 1-acyl-sn-glycerol-3-phosphate acyltransferase alpha (AGPAT1)
4. Water + PA(i-22:0/i-22:0) => DG(i-22:0/i-22:0/0:0) + Phosphate; catalysed by Phosphatidate phosphatase LPIN1 (LPIN1)
5. Eicosanoyl-CoA + DG(i-22:0/i-22:0/0:0) => Coenzyme A + TG(i-22:0/i-22:0/20:0); catalysed by Diacylglycerol O-acyltransferase 1 (DGAT1)

## Linked pathways
Glycolysis via Dihydroxyacetone phosphate

## Proteins
Glycerol-3-phosphate acyltransferase 1, mitochondrial (GPAM, Q9HCL2); Glycerol-3-phosphate dehydrogenase [NAD(+)], cytoplasmic (GPD1, P21695); 1-acyl-sn-glycerol-3-phosphate acyltransferase alpha (AGPAT1, Q99943); Diacylglycerol O-acyltransferase 1 (DGAT1, O75907); Phosphatidate phosphatase LPIN1 (LPIN1, Q14693)

## Metabolites
Coenzyme A; DG(i-22:0/i-22:0/0:0); Dihydroxyacetone phosphate; Eicosanoyl-CoA; Glycerol 3-phosphate; Hydrogen Ion; Isodocosanoyl-CoA; LPA(i-22:0/0:0); NAD; NADH; PA(i-22:0/i-22:0); Phosphate; TG(i-22:0/i-22:0/20:0); Water

## Summary
A triglyceride (TG, triacylglycerol, TAG, or triacylglyceride) is an ester derived from glycerol and three fatty acids. Triglycerides are the main constituents of body fat in humans and other animals, as well as vegetable fat. They are also present in the blood to enable the bidirectional transference of adipose fat and blood glucose from the liver, and are a major component of human skin oils. (Wikipedia) De novo biosynthesis of triglycerides is also known as the phosphatidic acid pathway, and it is mainly associated with the liver and adipose tissue. All membrane-localized enzymes are coloured dark green in the image. First, dihydroxyacetone phosphate (or glycerone phosphate) from glycolysis is used by the cytosolic enzyme glycerol-3-phosphate dehydrogenase [NAD(+)] to synthesize sn-glycerol 3-phosphate. Second, the mitochondrial outer membrane enzyme glycerol-3-phosphate acyltransferase esterifies an acyl-group to the sn-1 position of sn-glycerol 3-phosphate to form 1-acyl-sn-glycerol 3-phosphate (lysophosphatidic acid or LPA). The next three steps are localized to the endoplasmic reticulum membrane. The enzyme 1-acyl-sn-glycerol-3-phosphate acyltransferase converts LPA into phosphatidic acid (1,2-diacyl-sn-glycerol 3-phosphate) by esterifying an acyl-group to the sn-2 position of the glycerol backbone. Next, magnesium-dependent phosphatidate phosphatase catalyzes the conversion of phosphatidic acid into diacylglycerol. Last, the enzyme diacylglycerol O-acyltransferase synthesizes triacylglycerol from diacylglycerol and a fatty acyl-CoA.

## References
PMID 18238778, PMID 21873652, PMID 16214399, PMID 8944226, PMID 24549054, PMID 7772607, PMID 14702039, PMID 17974005